Biosynthesis of nucleotide sugars - Mycetohabitans endofungorum B60
KEGG pathway menf01250
Organism: Mycetohabitans endofungorum B60
The steps and any description are KEGG's general ones. This genome's genes are matched to them by orthology.
Only part of this genome's gene assignments is listed here.
Class: Pathway map

[UDP-GlcNAc biosynthesis, prokaryotes, Fru-6P => UDP-GlcNAc (module M00909, complete in this genome)]
(1) D-Fructose 6-phosphate => D-Glucosamine 6-phosphate. Reaction R00768.
(2) D-Glucosamine 6-phosphate => alpha-D-Glucosamine 1-phosphate. Reaction R02060.
(3) alpha-D-Glucosamine 1-phosphate => N-Acetyl-alpha-D-glucosamine 1-phosphate. Acetyl-CoA + alpha-D-Glucosamine 1-phosphate <=> CoA + N-Acetyl-alpha-D-glucosamine 1-phosphate (R05332, EC 2.3.1.157). Catalysed by bifunctional UDP-N-acetylglucosamine pyrophosphorylase / glucosamine-1-phosphate N-acetyltransferase: glmU (IHE33_01010).
(4) N-Acetyl-alpha-D-glucosamine 1-phosphate => UDP-N-acetyl-alpha-D-glucosamine. UTP + N-Acetyl-alpha-D-glucosamine 1-phosphate <=> Diphosphate + UDP-N-acetyl-alpha-D-glucosamine (R00416, EC 2.7.7.23). Catalysed by bifunctional UDP-N-acetylglucosamine pyrophosphorylase / glucosamine-1-phosphate N-acetyltransferase: glmU.

[Further reactions]
D-glycero-beta-D-manno-Heptose 1-phosphate => ADP-D-glycero-beta-D-manno-heptose. ATP + D-glycero-beta-D-manno-Heptose 1-phosphate <=> Diphosphate + ADP-D-glycero-beta-D-manno-heptose (R05644, EC 2.7.7.70). Catalysed by D-glycero-beta-D-manno-heptose 1-phosphate adenylyltransferase: rfaE2 (IHE33_11110).
3-Deoxy-D-manno-octulosonate => CMP-3-deoxy-D-manno-octulosonate. CTP + 3-Deoxy-D-manno-octulosonate <=> Diphosphate + CMP-3-deoxy-D-manno-octulosonate (R03351, EC 2.7.7.38). Catalysed by 3-deoxy-manno-octulosonate cytidylyltransferase (CMP-KDO synthetase): kdsB (IHE33_03060).
UDP-glucose <=> UDP-alpha-D-galactose (R00291, EC 5.1.3.2). Catalysed by UDP-glucose 4-epimerase: galE (IHE33_09575).

[Modules complete in this genome]
UDP-GlcNAc biosynthesis, prokaryotes, Fru-6P => UDP-GlcNAc (M00909)
UDP-MurNAc biosynthesis, Fru-6P => UDP-MurNAc (M00995)
